AGORA2 Enterococcus faecalis SF24397: Pyruvate metabolism
Organism: Enterococcus faecalis SF24397
17 reactions and 23 genes.

1. acetaldehyde dehydrogenase (acetylating), EC 1.2.1.10
   Acetaldehyde + CoA + NAD+ <-> Acetyl-CoA + H+ + NADH  (cytosol)
   Genes: UCA_RS06730 or UCA_RS10025

2. Acetyl-CoA:carbon-dioxide ligase (ADP-forming), EC 6.4.1.2
   Acetyl-CoA + Carboxybiotin-carboxyl-carrier protein -> Holocarboxylase (biotin covalent bound to Lys residue of apoC) + Malonyl-CoA  (cytosol)
   Genes: UCA_RS15255 and UCA_RS15250

3. Pyruvate-flavodoxin oxidoreductase (EC 1.2.7.-), EC 1.2.7.1
   Acetyl-CoA + CO2 + Reduced ferredoxin <-> CoA + Oxidized ferredoxin + H+ + Pyruvate  (cytosol)
   Genes: UCA_RS11995 or UCA_RS13505

4. pyruvate formate lyase, EC 2.3.1.54
   CoA + Pyruvate -> Acetyl-CoA + Formate  (cytosol)
   Genes: UCA_RS09970 or UCA_RS09965

5. phosphotransacetylase, EC 2.3.1.8
   Acetyl-CoA + phosphate <-> Acetyl phosphate + CoA  (cytosol)
   Genes: UCA_RS06975

6. acetate kinase, EC 2.7.2.1
   Acetate + ATP <-> Acetyl phosphate + ADP  (cytosol)
   Genes: UCA_RS11715

7. alcohol dehydrogenase (glycerol), EC 1.1.1.1
   D-Glyceraldehyde + H+ + NADH <-> Glycerol + NAD+  (cytosol)
   Genes: UCA_RS06730 or UCA_RS10965 or UCA_RS10070

8. alcohol dehydrogenase (butanol), EC 1.1.1.-
   butanol + NAD+ <-> Butanal + H+ + NADH  (cytosol)
   Genes: UCA_RS18855 and unknown gene

9. Dihydroxyacetone phosphotransferase, EC 2.7.1.121
   glycerone + Phosphoenolpyruvate -> Dihydroxyacetone phosphate + Pyruvate  (cytosol)
   Genes: UCA_RS09095 or UCA_RS09095 or UCA_RS09105 or UCA_RS09100

10. Methylglyoxal Synthase, EC 4.2.3.3
   Dihydroxyacetone phosphate -> methylglyoxal + phosphate  (cytosol)
   Genes: UCA_RS06925

11. Lactoylglutathione Lyase, EC 4.4.1.5
   Reduced glutathione + methylglyoxal -> (R)-S-lactoylglutathionate(1-)  (cytosol)
   Genes: UCA_RS07975

12. Hydroxyacylglutathione Hydrolase, EC 3.1.2.6
   H2O + (R)-S-lactoylglutathionate(1-) -> Reduced glutathione + H+ + D-lactate  (cytosol)
   Genes: UCA_RS13045

13. Lactaldehyde Dehydrogenase, EC 1.2.1.22
   H2O + (S)-lactaldehyde + NAD+ -> 2 H+ + L-lactate + NADH  (cytosol)
   Genes: UCA_RS19135

14. L-Lactate dehydrogenase, irreversible
   2 Ferricytochrome c + L-lactate -> 2 Ferrocytochrome C + 2 H+ + Pyruvate  (cytosol)
   Genes: UCA_RS05485 or UCA_RS19140

15. L-Lactate dehydrogenase (ubiquinone), EC 1.1.2.3
   L-lactate + Ubiquinone-8 -> Pyruvate + Ubiquinol-8  (cytosol)
   Genes: UCA_RS19140 or UCA_RS05485

16. L-Lactate dehydrogenase (menaquinone), EC 1.1.2.3
   L-lactate + Menaquinone 8 -> Menaquinol 8 + Pyruvate  (cytosol)
   Genes: UCA_RS19140 or UCA_RS05485

17. Malic Enzyme (NADP), EC 1.1.1.40
   L-malate + NADP+ -> CO2 + NADPH + Pyruvate  (cytosol)
   Genes: UCA_RS08300

Genes: UCA_RS06730, UCA_RS10025, UCA_RS15255, UCA_RS15250, UCA_RS11715, UCA_RS10965, UCA_RS10070, UCA_RS18855, UCA_RS09095, UCA_RS09105, UCA_RS09100, UCA_RS13045, UCA_RS19135, UCA_RS07975, UCA_RS05485, UCA_RS19140, UCA_RS08300, UCA_RS06925, UCA_RS09970, UCA_RS09965, UCA_RS11995, UCA_RS13505, UCA_RS06975